One subsystem of BiGGr 562_50214, a genome-scale metabolic model of Escherichia coli (genome 562.50214): 38 reactions and 39 genes.
The model file names no subsystems; reactions are grouped by the subsystem or pathway that their identifiers have in BiGG, VMH, KEGG or MetaCyc, so a group may be only a fragment of its pathway.

reaction | equation | compartment | EC | gene rule | PMID
acetylornithine deacetylase | N(2)-acetyl-L-ornithine + H2O -> acetate + L-ornithinium(1+) | cytosol | 3.5.1.14, 3.5.1.16 | JFBCMFDJ_00477 | -
ornithine carbamoyltransferase | carbamoyl phosphate(2-) + L-ornithinium(1+) <-> L-citrulline + hydron + phosphate | cytosol | - | JFBCMFDJ_00172 or JFBCMFDJ_00172 | -
argininosuccinate synthase | L-aspartate(1-) + ATP(4-) + L-citrulline -> adenosine 5'-monophosphate(2-) + (N(omega)-L-arginino)succinate(1-) + hydron + diphosphate(3-) | cytosol | 6.3.4.5 | JFBCMFDJ_01283 | -
argininosuccinate lyase | (N(omega)-L-arginino)succinate(1-) <-> L-argininium(1+) + fumarate(2-) | cytosol | 4.3.2.1 | JFBCMFDJ_00474 | -
arginine decarboxylase | L-argininium(1+) + hydron -> agmatinium(2+) + CO2 | cytosol | 4.1.1.19 | JFBCMFDJ_00313 | -
agmatinase | agmatinium(2+) + H2O -> 1,4-butanediammonium + carbamimidic acid | cytosol | 3.5.3.11 | JFBCMFDJ_01599 | -
Putrescine Transaminase | 2-oxoglutarate(2-) + 1,4-butanediammonium -> 4-ammoniobutanal + L-glutamate(1-) | cytosol | 2.6.1.29, 2.6.1.82 | JFBCMFDJ_01373 | -
Aminobutyraldehyde dehydrogenase | 4-ammoniobutanal + H2O + NAD(1-) -> gamma-aminobutyric acid + 2 hydron + NADH(2-) | cytosol | 1.2.1.-, 1.2.1.19, 1.2.1.3 | JFBCMFDJ_03214 | -
4-aminobutyrate transaminase | gamma-aminobutyric acid + 2-oxoglutarate(2-) -> L-glutamate(1-) + 4-oxobutanoate | cytosol | 2.6.1.19 | JFBCMFDJ_01897 or JFBCMFDJ_03385 | -
acetylornithine transaminase | N(2)-acetyl-L-ornithine + 2-oxoglutarate(2-) <-> 2-acetamido-5-oxopentanoate + L-glutamate(1-) | cytosol | 2.6.1.11 | JFBCMFDJ_02807 or JFBCMFDJ_01112 or JFBCMFDJ_01897 or JFBCMFDJ_03385 | -
N-acetyl-g-glutamyl-phosphate reductase | 2-acetamido-5-oxopentanoate + NADP(3-) + phosphate <-> N-acetyl-L-gamma-glutamyl phosphate(3-) + hydron + NADPH(4-) | cytosol | 1.2.1.38 | JFBCMFDJ_00476 | -
glutamate-5-semialdehyde dehydrogenase | L-gamma-glutamyl phosphate(2-) + hydron + NADPH(4-) -> L-glutamic 5-semialdehyde zwitterion + NADP(3-) + phosphate | cytosol | 1.2.1.41 | JFBCMFDJ_04442 | -
L-glutamate 5-semialdehyde dehydratase (spontaneous) | L-glutamic 5-semialdehyde zwitterion -> (S)-1-pyrroline-5-carboxylate + H2O + hydron | cytosol | - | none (spontaneous) | -
adenosylmethionine decarboxylase | (S)-S-adenosyl-L-methionine + hydron -> S-adenosylmethioninaminium + CO2 | cytosol | 4.1.1.50 | JFBCMFDJ_04600 | -
spermidine synthase | S-adenosylmethioninaminium + 1,4-butanediammonium -> 5'-S-methyl-5'-thioadenosine + hydron + spermidine(3+) | cytosol | 2.5.1.16 | JFBCMFDJ_04599 | -
methylthioadenosine nucleosidase | 5'-S-methyl-5'-thioadenosine + H2O -> S-methyl-5-thio-D-ribofuranose + adenine | cytosol | 3.2.2.16, 3.2.2.9 | JFBCMFDJ_04561 | -
pyrroline-5-carboxylate reductase | (S)-1-pyrroline-5-carboxylate + 2 hydron + NADPH(4-) -> NADP(3-) + L-proline | cytosol | 1.5.1.2 | JFBCMFDJ_04336 | -
succinate-semialdehyde dehydrogenase (NADP) | H2O + NADP(3-) + 4-oxobutanoate -> 2 hydron + NADPH(4-) + succinate(2-) | cytosol | 1.2.1.16, 1.2.1.79 | JFBCMFDJ_03120 or JFBCMFDJ_01898 | -
Succinylarginine dihydrolase | 2 H2O + 2 hydron + N(2)-(3-carboxylatopropionyl)-L-arginine(1-) -> CO2 + 2 ammonium + N(2)-succinyl-L-ornithinate(1-) | cytosol | 3.5.3.23 | JFBCMFDJ_02810 | -
Succinylornithine transaminase | 2-oxoglutarate(2-) + N(2)-succinyl-L-ornithinate(1-) -> L-glutamate(1-) + N-succinyl-L-glutamic 5-semialdehyde(2-) | cytosol | 2.6.1.81 | JFBCMFDJ_02807 | -
glutamate 5-kinase | ATP(4-) + L-glutamate(1-) -> ADP(3-) + L-gamma-glutamyl phosphate(2-) | cytosol | 2.7.2.11 | JFBCMFDJ_04443 | -
N-acetylglutamate synthase | acetyl-CoA(4-) + L-glutamate(1-) -> N-acetyl-L-glutamate(2-) + coenzyme A(4-) + hydron | cytosol | 2.3.1.1 | JFBCMFDJ_01734 | -
acetylglutamate kinase | N-acetyl-L-glutamate(2-) + ATP(4-) -> N-acetyl-L-gamma-glutamyl phosphate(3-) + ADP(3-) | cytosol | 2.7.2.8 | JFBCMFDJ_00475 | -
Ornithine Decarboxylase | hydron + L-ornithinium(1+) -> CO2 + 1,4-butanediammonium | cytosol | 4.1.1.17 | JFBCMFDJ_01573 or JFBCMFDJ_04049 | -
Succinylglutamic semialdehyde dehydrogenase | H2O + NAD(1-) + N-succinyl-L-glutamic 5-semialdehyde(2-) -> 2 hydron + NADH(2-) + N-(3-carboxylatopropanoyl)-L-glutamate(3-) | cytosol | 1.2.1.71 | JFBCMFDJ_02809 | -
Succinylglutamate desuccinylase | H2O + N-(3-carboxylatopropanoyl)-L-glutamate(3-) -> L-glutamate(1-) + succinate(2-) | cytosol | 3.5.1.96 | JFBCMFDJ_02811 | -
Proline dehydrogenase (q8) | L-proline + ubiquinone-8 -> (S)-1-pyrroline-5-carboxylate + hydron + ubiquinol-8 | cytosol | - | JFBCMFDJ_03656 | -
1-pyrroline-5-carboxylate dehydrogenase | (S)-1-pyrroline-5-carboxylate + 2 H2O + NAD(1-) -> L-glutamate(1-) + hydron + NADH(2-) | cytosol | 1.2.1.88, 1.5.1.12 | JFBCMFDJ_03656 | -
Glutathionylspermidine synthetase | ATP(4-) + glutathionate(1-) + spermidine(3+) -> ADP(3-) + glutathionylspermidinium(2+) + hydron + phosphate | cytosol | 6.3.1.8, 6.3.1.9 | JFBCMFDJ_01466 | -
Glutathionylspermidine amidase | glutathionylspermidinium(2+) + H2O -> glutathionate(1-) + spermidine(3+) | cytosol | 3.5.1.-, 3.5.1.78 | JFBCMFDJ_01466 | -
Spermidine acetyltransferase | acetyl-CoA(4-) + spermidine(3+) -> N(1)-acetylspermidinium(2+) + coenzyme A(4-) + hydron | cytosol | 2.3.1.57 | JFBCMFDJ_03039 | -
Spermidine acetyltransferase (N8) | acetyl-CoA(4-) + spermidine(3+) -> coenzyme A(4-) + hydron + N(8)-acetylspermidinium(2+) | cytosol | 2.3.1.57, 2.6.1.29 | JFBCMFDJ_03039 | -
aminopropylcadaverine synthase | cadaverine(2+) + S-adenosylmethioninaminium -> 5'-S-methyl-5'-thioadenosine + hydron + aminopropylcadaverine(3+) | cytosol | 2.5.1, 2.5.1.16 | JFBCMFDJ_04599 | -
succinate-semialdehyde dehydrogenase (NAD) | H2O + NAD(1-) + 4-oxobutanoate -> 2 hydron + NADH(2-) + succinate(2-) | cytosol | 1.2.1.16, 1.2.1.24 | JFBCMFDJ_03120 | -
Arginine succinyltransferase | L-argininium(1+) + succinyl-CoA(5-) -> coenzyme A(4-) + hydron + N(2)-(3-carboxylatopropionyl)-L-arginine(1-) | cytosol | 2.3.1.109 | JFBCMFDJ_02808 | -
carbamoyl-phosphate synthase (glutamine-hydrolysing) | 2 ATP(4-) + L-glutamine + H2O + hydrogencarbonate -> 2 ADP(3-) + carbamoyl phosphate(2-) + L-glutamate(1-) + 2 hydron + phosphate | cytosol | 6.3.5.5 | JFBCMFDJ_04685 and JFBCMFDJ_04684 | -
arginine decarboxylase | L-argininium(1+) + hydron -> agmatinium(2+) + CO2 | periplasm | 4.1.1.19 | JFBCMFDJ_01598 | -
aminopeptidase (pro-gly) | H2O + L-prolinylglycine zwitterion -> glycine + L-proline | cytosol | - | JFBCMFDJ_02006 or JFBCMFDJ_03738 or JFBCMFDJ_00166 or JFBCMFDJ_04448 | -

Subsystem: Arginine and proline metabolism